SRR9220028.asm1 (Gibbons-Lab/2021_microbiome_course_data): Ubiquinone and other terpenoid-quinone biosynthesis
Organism: an organism or community that the file does not name
3 reactions and 2 genes.
The model file names no subsystems; reactions are grouped by the subsystem or pathway that their identifiers have in BiGG, VMH, KEGG or MetaCyc, so a group may be only a fragment of its pathway.

reaction | equation | compartment | EC | gene rule | PMID
2S6HCCi: 2 succinyl 6 hydroxy 2 4 cyclohexadiene 1 carboxylate synthase | 2-Oxoglutarate + H+ + Isochorismate ⇌ 2-Succinyl-6-hydroxy-2,4-cyclohexadiene-1-carboxylate + CO2 + Pyruvate | cytosol | 2.2.1.9, 2.5.1.64, 4.1.1.71, 4.1.3.-, 4.2.99.20 | k141_26_13 | -
OPP: R05611 | All-trans-Heptaprenyl diphosphate + Isopentenyl diphosphate → All-trans-Octaprenyl diphosphate + Diphosphate | cytosol | - | k141_21_16 | -
AMMQLT8_2 | 2-Demethylmenaquinol 8 + S-Adenosyl-L-methionine → S-Adenosyl-L-homocysteine + 3 H+ + Menaquinone 8 | cytosol | - | - | -

Genes: k141_26_13, k141_21_16